E. coli iJR904 (bioasp/meneco-pp): Glycerophospholipid metabolism
Organism: an organism or community that the file does not name
4 reactions.
The model file names no subsystems; reactions are grouped by the subsystem or pathway that their identifiers have in BiGG, VMH, KEGG or MetaCyc, so a group may be only a fragment of its pathway.

1. Glycerophosphodiester phosphodiesterase (Glycerophosphocholine) (GPDDA1), EC 3.1.4.2, 3.1.4.46
   Sn-Glycero-3-phosphocholine + H2O → Choline C5H14NO + H+ + Glycerol 3-phosphate  (cytosol)

2. Glycerophosphodiester phosphodiesterase (Glycerophosphoethanolamine) (GPDDA2), EC 3.1.4.2, 3.1.4.46
   Sn-Glycero-3-phosphoethanolamine + H2O → H+ + Glycerol 3-phosphate + Ethanolamine  (cytosol)

3. Glycerophosphodiester phosphodiesterase (Glycerophosphoglycerol) (GPDDA4), EC 3.1.4.46
   Glycerophosphoglycerol + H2O → H+ + Glycerol 3-phosphate + Glycerol  (cytosol)

4. Glycerophosphodiester phosphodiesterase (Glycerophosphoinositol) (GPDDA5), EC 3.1.4.44
   Sn-Glycero-3-phospho-1-inositol + H2O → H+ + Myo-Inositol + Glycerol 3-phosphate  (cytosol)